Fructose and mannose metabolism in Chlamydia trachomatis IU824
Subsystem of Path2Models BMID000000142245, a genome-scale metabolic model of Chlamydia trachomatis IU824. It holds 6 reactions and 7 genes.
The model assigns no subsystems; reactions are grouped by the KEGG pathway of their KEGG reaction, so a group may be only a fragment of its pathway. Arrows are two-way because the pipeline did not curate directions.

- H(+) + D-fructofuranose 1,6-bisphosphate(4-) + ADP ⇌ ATP + beta-D-fructofuranose 6-phosphate(2-) in the intracellular. ATP:D-fructose-6-phosphate 1-phosphotransferase (EC 2.7.1.11), encoded by BN197_2041.
- H(+) + D-fructofuranose 1,6-bisphosphate(4-) + phosphate ⇌ diphosphate(3-) + beta-D-fructofuranose 6-phosphate(2-) in the intracellular. diphosphate:D-fructose-6-phosphate 1-phosphotransferase (EC 2.7.1.90), encoded by BN197_2061 or BN197_2041 or MetaCyc_GJU4_214_MONOMER or MetaCyc_GJU4_216_MONOMER.
- H2O + D-fructofuranose 1,6-bisphosphate(4-) ⇌ beta-D-fructofuranose 6-phosphate(2-) + phosphate in the intracellular. D-Fructose-1,6-bisphosphate 1-phosphohydrolase (EC 3.1.3.11), encoded by BN197_2041.
- D-fructofuranose 1,6-bisphosphate(4-) ⇌ D-glyceraldehyde 3-phosphate + glycerone phosphate in the intracellular. D-fructose-1,6-bisphosphate D-glyceraldehyde-3-phosphate-lyase (glycerone-phosphate-forming) (EC 4.1.2.13), encoded by MetaCyc_GJU4_226_MONOMER.
- glycerone phosphate ⇌ D-glyceraldehyde 3-phosphate in the intracellular. D-glyceraldehyde-3-phosphate aldose-ketose-isomerase (EC 5.3.1.1), encoded by BN197_3291 or MetaCyc_GJU4_346_MONOMER.
- D-glyceraldehyde + glycerone phosphate ⇌ D-fructofuranose 1-phosphate(2-) in the intracellular. D-Fructose 1-phosphate D-glyceraldehyde-3-phosphate-lyase (EC 4.1.2.13), encoded by MetaCyc_GJU4_226_MONOMER.

Genes: BN197_3291, MetaCyc_GJU4_346_MONOMER, BN197_2041, BN197_2061, MetaCyc_GJU4_214_MONOMER, MetaCyc_GJU4_216_MONOMER, MetaCyc_GJU4_226_MONOMER